cis-genanyl-CoA degradation in an organism or community that the file does not name
Subsystem of Andres (Talon-Jost/SynCom), a genome-scale metabolic model of an organism or community that the file does not name. It holds 6 reactions and 11 genes.

1. 3-(4-Methylpent-3-en-1-yl)-pent-2-enedioyl-CoA hydro-lyase (rxn02496_c0), EC 4.2.1.57
   3-Hydroxy-3-(4-methylpent-3-en-1-yl)glutaryl-CoA <=> H2O + Isohexenyl-glutaconyl-CoA  (cytosol)
   Genes: gnl_DSMZ_unitig_0_quiver_consensus_4841302_4842084
   KEGG R03493; MetaNetX MNXR108208

2. geranoyl-CoA:carbon-dioxide ligase (ADP-forming) (rxn11569_c0), EC 6.4.1.5
   ATP + H2CO3 + Geranoyl-CoA <=> Phosphate + H+ + ADP + Isohexenyl-glutaconyl-CoA  (cytosol)
   Genes: (gnl_DSMZ_unitig_0_quiver_consensus_4566761_4568365 or gnl_DSMZ_unitig_0_quiver_consensus_4838445_4840058) and (gnl_DSMZ_unitig_0_quiver_consensus_4569213_4571141 or gnl_DSMZ_unitig_0_quiver_consensus_4842128_4844068)
   KEGG R03494; MetaNetX MNXR108209

3. 3-hydroxy-3-(4-methylpent-3-en-1-yl)glutaryl-CoA acetate-lyase (7-methyl-3-oxooct-6-enoyl-CoA-forming) (rxn07879_c0), EC 4.1.3.4
   3-Hydroxy-3-(4-methylpent-3-en-1-yl)glutaryl-CoA <=> Acetate + 7-Methyl-3-oxo-6-octenoyl-CoA  (cytosol)
   Genes: gnl_DSMZ_unitig_0_quiver_consensus_4562026_4562922
   KEGG R08090; MetaNetX MNXR111669

4. Acetate:CoA ligase (AMP-forming) (rxn00175_c0), EC 6.2.1.1
   ATP + CoA + Acetate => PPi + H+ + AMP + Acetyl-CoA  (cytosol)
   Genes: gnl_DSMZ_unitig_0_quiver_consensus_3045587_3047449 or gnl_DSMZ_unitig_0_quiver_consensus_3622941_3621409 or gnl_DSMZ_unitig_0_quiver_consensus_4134854_4136794 or gnl_DSMZ_unitig_0_quiver_consensus_5189899_5187956 or gnl_DSMZ_unitig_0_quiver_consensus_6034804_6036738
   KEGG R00235; MetaNetX MNXR95413

5. ATP:acetate adenylyltransferase (rxn00226_c0), EC 6.2.1.1
   ATP + Acetate => PPi + Acetyl adenylate  (cytosol)
   Genes: gnl_DSMZ_unitig_0_quiver_consensus_3045587_3047449 or gnl_DSMZ_unitig_0_quiver_consensus_3622941_3621409 or gnl_DSMZ_unitig_0_quiver_consensus_4134854_4136794 or gnl_DSMZ_unitig_0_quiver_consensus_5189899_5187956 or gnl_DSMZ_unitig_0_quiver_consensus_6034804_6036738
   KEGG R00316; MetaNetX MNXR105307

6. acetyl adenylate:CoA acetyltransferase (rxn00176_c0), EC 6.2.1.1
   CoA + Acetyl adenylate => H+ + AMP + Acetyl-CoA  (cytosol)
   Genes: gnl_DSMZ_unitig_0_quiver_consensus_3045587_3047449 or gnl_DSMZ_unitig_0_quiver_consensus_3622941_3621409 or gnl_DSMZ_unitig_0_quiver_consensus_4134854_4136794 or gnl_DSMZ_unitig_0_quiver_consensus_5189899_5187956 or gnl_DSMZ_unitig_0_quiver_consensus_6034804_6036738
   KEGG R00236; MetaNetX MNXR105304

Genes: gnl_DSMZ_unitig_0_quiver_consensus_3045587_3047449, gnl_DSMZ_unitig_0_quiver_consensus_3622941_3621409, gnl_DSMZ_unitig_0_quiver_consensus_4134854_4136794, gnl_DSMZ_unitig_0_quiver_consensus_5189899_5187956, gnl_DSMZ_unitig_0_quiver_consensus_6034804_6036738, gnl_DSMZ_unitig_0_quiver_consensus_4841302_4842084, gnl_DSMZ_unitig_0_quiver_consensus_4562026_4562922, gnl_DSMZ_unitig_0_quiver_consensus_4566761_4568365, gnl_DSMZ_unitig_0_quiver_consensus_4838445_4840058, gnl_DSMZ_unitig_0_quiver_consensus_4569213_4571141, gnl_DSMZ_unitig_0_quiver_consensus_4842128_4844068